One subsystem of GCA_001729785.1 (dienerlab/2026_strain_course), a genome-scale metabolic model of an organism or community that the file does not name: 44 reactions and 5 genes.

1. (3R)-3-Hydroxybutanoyl-[acyl-carrier-protein] hydro-lyase, EC 4.2.1.59
   (R)-3-Hydroxybutanoyl-[acyl-carrier protein] -> H2O + But-2-enoyl-[acyl-carrier protein]  (cytosol)
   Genes: CP017183_1_1478 or CP017183_1_792

2. 3-hydroxyacyl-[acyl-carrier-protein] dehydratase (n-C4:0), EC 4.2.1.59
   (R)-3-Hydroxyacyl-[acyl-carrier protein] <-> H2O + But-2-enoyl-[acyl-carrier protein]  (cytosol)
   Genes: CP017183_1_1478 or CP017183_1_792

3. (3R)-3-Hydroxybutanoyl-[acyl-carrier-protein] hydro-lyase, EC 4.2.1.59
   D-3-Hydroxyhexanoyl-[acp] <-> H2O + (2E)-Hexenoyl-[acp]  (cytosol)
   Genes: CP017183_1_1478 or CP017183_1_2543 or CP017183_1_792

4. (3R)-3-Hydroxypalmitoyl-[acyl-carrier-protein] hydro-lyase, EC 4.2.1.59
   R-3-hydroxypalmitoyl-acyl-carrierprotein- <-> H2O + (2E)-Hexadecenoyl-[acp]  (cytosol)
   Genes: CP017183_1_1478 or CP017183_1_2543 or CP017183_1_792

5. (3R)-3-Hydroxybutanoyl-[acyl-carrier-protein] hydro-lyase, EC 4.2.1.59
   (R)-3-Hydroxyoctanoyl-[acyl-carrier protein] -> H2O + (2E)-Octenoyl-[acp]  (cytosol)
   Genes: CP017183_1_1478 or CP017183_1_2543 or CP017183_1_792

6. (3R)-3-Hydroxypalmitoyl-[acyl-carrier-protein] hydro-lyase, EC 4.2.1.59
   HMA <-> H2O + (2E)-Tetradecenoyl-[acp]  (cytosol)
   Genes: CP017183_1_1478 or CP017183_1_2543 or CP017183_1_792

7. (3R)-3-Hydroxypalmitoyl-[acyl-carrier-protein]:NADP+ oxidoreductase, EC 1.1.1.100
   NADP + R-3-hydroxypalmitoyl-acyl-carrierprotein- <-> H+ + NADPH + 3-oxohexadecanoyl-acp  (cytosol)
   Genes: CP017183_1_1586 or CP017183_1_2543 or CP017183_1_4068

8. (3R)-3-Hydroxyhexanoyl-[acyl-carrier-protein]:NADP+ oxidoreductase, EC 1.1.1.100
   NADP + D-3-Hydroxyhexanoyl-[acp] <-> H+ + NADPH + 3-Oxohexanoyl-[acp]  (cytosol)
   Genes: CP017183_1_1586 or CP017183_1_2543 or CP017183_1_4068

9. (3R)-3-Hydroxydecanoyl-[acyl-carrier-protein]:NADP+ oxidoreductase, EC 1.1.1.100
   H+ + NADPH + 3-oxodecanoyl-acp -> NADP + (R)-3-Hydroxydecanoyl-[acyl-carrier protein]  (cytosol)
   Genes: CP017183_1_1586 or CP017183_1_2543 or CP017183_1_4068

10. (3R)-3-Hydroxybutanoyl-[acyl-carrier-protein] hydro-lyase, EC 4.2.1.59
   (R)-3-Hydroxydecanoyl-[acyl-carrier protein] <-> H2O + (2E)-Decenoyl-[acp]  (cytosol)
   Genes: CP017183_1_1478 or CP017183_1_2543 or CP017183_1_792

11. (3R)-3-Hydroxybutanoyl-[acyl-carrier protein]:NADP+ oxidoreductase, EC 1.1.1.100
   NADP + (R)-3-Hydroxybutanoyl-[acyl-carrier protein] <-> H+ + NADPH + Acetoacetyl-ACP  (cytosol)
   Genes: CP017183_1_1586 or CP017183_1_2543 or CP017183_1_4068

12. (3R)-3-Hydroxydodecanoyl-[acyl-carrier-protein]:NADP+ oxidoreductase, EC 1.1.1.100
   NADP + D-3-Hydroxydodecanoyl-[acp] <-> H+ + NADPH + 3-oxododecanoyl-acp  (cytosol)
   Genes: CP017183_1_1586 or CP017183_1_2543 or CP017183_1_4068

13. (3R)-3-Hydroxyoctanoyl-[acyl-carrier-protein]:NADP+ oxidoreductase, EC 1.1.1.100
   NADP + (R)-3-Hydroxyoctanoyl-[acyl-carrier protein] <-> H+ + NADPH + 3-oxooctanoyl-acp  (cytosol)
   Genes: CP017183_1_1586 or CP017183_1_2543 or CP017183_1_4068

14. (3R)-3-Hydroxytetradecanoyl-[acyl-carrier-protein]:NADP+ oxidoreductase, EC 1.1.1.100
   NADP + HMA <-> H+ + NADPH + 3-oxotetradecanoyl-acp  (cytosol)
   Genes: CP017183_1_1586 or CP017183_1_2543 or CP017183_1_4068

15. 4-methyl-3-oxo-hexanoyl-ACP:NADP+ oxidoreductase, EC 1.1.1.100
   H+ + NADPH + 4-methyl-3-oxo-hexanoyl-ACP <-> NADP + 4-methyl-3-hydroxy-hexanoyl-ACP  (cytosol)
   Genes: CP017183_1_1586 or CP017183_1_4068

16. 6-methyl-3-oxo-octanoyl-ACP:NADP+ oxidoreductase, EC 1.1.1.100
   H+ + NADPH + 6-methyl-3-oxo-octanoyl-ACP <-> NADP + 6-methyl-3-hydroxy-octanoyl-ACP  (cytosol)
   Genes: CP017183_1_1586 or CP017183_1_4068

17. 8-methyl-3-oxo-decanoyl-ACP:NADP+ oxidoreductase, EC 1.1.1.100
   H+ + NADPH + 8-methyl-3-oxo-decanoyl-ACP <-> NADP + 8-methyl-3-hydroxy-decanoyl-ACP  (cytosol)
   Genes: CP017183_1_1586 or CP017183_1_4068

18. 10-methyl-3-oxo-dodecanoyl-ACP:NADP+ oxidoreductase, EC 1.1.1.100
   H+ + NADPH + 10-methyl-3-oxo-dodecanoyl-ACP <-> NADP + 10-methyl-3-hydroxy-dodecanoyl-ACP  (cytosol)
   Genes: CP017183_1_1586 or CP017183_1_4068

19. 12-methyl-3-oxo-tetra-decanoyl-ACP:NADP+ oxidoreductase, EC 1.1.1.100
   H+ + NADPH + 12-methyl-3-oxo-tetra-decanoyl-ACP <-> NADP + 12-methyl-3-hydroxy-tetra-decanoyl-ACP  (cytosol)
   Genes: CP017183_1_1586 or CP017183_1_4068

20. 14-methyl-3-oxo-hexa-decanoyl-ACP:NADP+ oxidoreductase, EC 1.1.1.100
   H+ + NADPH + 14-methyl-3-oxo-hexa-decanoyl-ACP <-> NADP + 14-methyl-3-hydroxy-hexa-decanoyl-ACP  (cytosol)
   Genes: CP017183_1_1586 or CP017183_1_4068

21. 5-methyl-3-oxo-hexanoyl-ACP:NADP+ oxidoreductase, EC 1.1.1.100
   H+ + NADPH + 5-methyl-3-oxo-hexanoyl-ACP <-> NADP + 5-methyl-3-hydroxy-hexanoyl-ACP  (cytosol)
   Genes: CP017183_1_1586 or CP017183_1_4068

22. 7-methyl-3-oxo-octanoyl-ACP:NADP+ oxidoreductase, EC 1.1.1.100
   H+ + NADPH + 7-methyl-3-oxo-octanoyl-ACP <-> NADP + 7-methyl-3-hydroxy-octanoyl-ACP  (cytosol)
   Genes: CP017183_1_1586 or CP017183_1_4068

23. 9-methyl-3-oxo-decanoyl-ACP:NADP+ oxidoreductase, EC 1.1.1.100
   H+ + NADPH + 9-methyl-3-oxo-decanoyl-ACP <-> NADP + 9-methyl-3-hydroxy-decanoyl-ACP  (cytosol)
   Genes: CP017183_1_1586 or CP017183_1_4068

24. 11-methyl-3-oxo-dodecanoyl-ACP:NADP+ oxidoreductase, EC 1.1.1.100
   H+ + NADPH + 11-methyl-3-oxo-dodecanoyl-ACP <-> NADP + 11-methyl-3-hydroxy-dodecanoyl-ACP  (cytosol)
   Genes: CP017183_1_1586 or CP017183_1_4068

25. 13-methyl-3-oxo-tetra-decanoyl-ACP:NADP+ oxidoreductase, EC 1.1.1.100
   H+ + NADPH + 13-methyl-3-oxo-tetra-decanoyl-ACP <-> NADP + 13-methyl-3-hydroxy-tetra-decanoyl-ACP  (cytosol)
   Genes: CP017183_1_1586 or CP017183_1_4068

26. 15-methyl-3-oxo-hexa-decanoyl-ACP:NADP+ oxidoreductase, EC 1.1.1.100
   H+ + NADPH + 15-methyl-3-oxo-hexa-decanoyl-ACP <-> NADP + 15-methyl-3-hydroxy-hexa-decanoyl-ACP  (cytosol)
   Genes: CP017183_1_1586 or CP017183_1_4068

27. 4-methyl-3-oxo-pentanoyl-ACP:NADP+ oxidoreductase, EC 1.1.1.100
   H+ + NADPH + 4-methyl-3-oxo-pentanoyl-ACP <-> NADP + 4-methyl-3-hydroxy-pentanoyl-ACP  (cytosol)
   Genes: CP017183_1_1586 or CP017183_1_4068

28. 6-methyl-3-oxo-heptanoyl-ACP:NADP+ oxidoreductase, EC 1.1.1.100
   H+ + NADPH + 6-methyl-3-oxo-heptanoyl-ACP <-> NADP + 6-methyl-3-hydroxy-heptanoyl-ACP  (cytosol)
   Genes: CP017183_1_1586 or CP017183_1_4068

29. 8-methyl-3-oxo-nonanoyl-ACP:NADP+ oxidoreductase, EC 1.1.1.100
   H+ + NADPH + 8-methyl-3-oxo-nonanoyl-ACP <-> NADP + 8-methyl-3-hydroxy-nonanoyl-ACP  (cytosol)
   Genes: CP017183_1_1586 or CP017183_1_4068

30. 10-methyl-3-oxo-undecanoyl-ACP:NADP+ oxidoreductase, EC 1.1.1.100
   H+ + NADPH + 10-methyl-3-oxo-undecanoyl-ACP <-> NADP + 10-methyl-3-hydroxy-undecanoyl-ACP  (cytosol)
   Genes: CP017183_1_1586 or CP017183_1_4068

31. 12-methyl-3-oxo-tridecanoyl-ACP:NADP+ oxidoreductase, EC 1.1.1.100
   H+ + NADPH + 12-methyl-3-oxo-tridecanoyl-ACP <-> NADP + 12-methyl-3-hydroxy-tridecanoyl-ACP  (cytosol)
   Genes: CP017183_1_1586 or CP017183_1_4068

32. 14-methyl-3-oxo-pentadecanoyl-ACP:NADP+ oxidoreductase, EC 1.1.1.100
   H+ + NADPH + 14-methyl-3-oxo-pentadecanoyl-ACP <-> NADP + 14-methyl-3-hydroxy-pentadecanoyl-ACP  (cytosol)
   Genes: CP017183_1_1586 or CP017183_1_4068

33. 3-Hydroxyoctodecanoyl-ACP:NADP+ oxidoreductase, EC 1.1.1.100
   H+ + NADPH + 3-Oxooctodecanoyl-ACP <-> NADP + 3-Hydroxyoctodecanoyl-ACP  (cytosol)
   Genes: CP017183_1_1586 or CP017183_1_4068

34. (3R)-3-Hydroxypalmitoyl-[acyl-carrier protein] hydro-lyase, EC 4.2.1.59
   R-3-hydroxypalmitoyl-acyl-carrierprotein- <-> H2O + 2-Hexadecenoyl-[acyl-carrier protein]  (cytosol)
   Genes: CP017183_1_1478 or CP017183_1_792

35. 3-oxoacyl-[acyl-carrier-protein] reductase (n-C12:1), EC 1.1.1.100
   H+ + NADPH + 3-oxo-cis-dodec-5-enoyl-[acyl-carrier protein] <-> NADP + (R)-3-hydroxy-cis-dodec-5-enoyl-[acyl-carrier protein]  (cytosol)
   Genes: CP017183_1_1586 or CP017183_1_4068

36. 3-hydroxyacyl-[acyl-carrier-protein] dehydratase (n-C12:1), EC 4.2.1.59
   (R)-3-hydroxy-cis-dodec-5-enoyl-[acyl-carrier protein] -> H2O + trans-3-cis-5-dodecenoyl-[acyl-carrier protein]  (cytosol)
   Genes: CP017183_1_1478 or CP017183_1_792

37. 3-oxoacyl-[acyl-carrier-protein] reductase (n-C14:1), EC 1.1.1.100
   H+ + NADPH + 3-oxo-cis-myristol-7-eoyl-[acyl-carrier protein] <-> NADP + (R)-3-hydroxy-cis-myristol-7-eoyl-[acyl-carrier protein]  (cytosol)
   Genes: CP017183_1_1586 or CP017183_1_4068

38. 3-hydroxyacyl-[acyl-carrier-protein] dehydratase (n-C14:1), EC 4.2.1.59
   (R)-3-hydroxy-cis-myristol-7-eoyl-[acyl-carrier protein] -> H2O + trans-3-cis-7-myristoleoyl-[acyl-carrier protein]  (cytosol)
   Genes: CP017183_1_1478 or CP017183_1_792

39. 3-oxoacyl-[acyl-carrier-protein] reductase (n-C16:1), EC 1.1.1.100
   H+ + NADPH + 3-oxo-cis-palm-9-eoyl-[acyl-carrier protein] <-> NADP + (R)-3-hydroxy-cis-palm-9-eoyl-[acyl-carrier protein]  (cytosol)
   Genes: CP017183_1_1586 or CP017183_1_4068

40. 3-hydroxyacyl-[acyl-carrier-protein] dehydratase (n-C16:1), EC 4.2.1.59
   (R)-3-hydroxy-cis-palm-9-eoyl-[acyl-carrier protein] -> H2O + trans-3-cis-9-palmitoleoyl-[acyl-carrier protein]  (cytosol)
   Genes: CP017183_1_1478 or CP017183_1_792

41. 3-oxoacyl-[acyl-carrier-protein] reductase (n-C18:0), EC 1.1.1.100
   H+ + NADPH + 3-Oxooctadecanoyl-[acyl-carrier protein] <-> NADP + R-3-Hydroxyoctadecanoyl-acyl-carrierprotein-  (cytosol)
   Genes: CP017183_1_1586 or CP017183_1_4068

42. 3-hydroxyacyl-[acyl-carrier-protein] dehydratase (n-C18:0), EC 4.2.1.59
   R-3-Hydroxyoctadecanoyl-acyl-carrierprotein- -> H2O + trans-octadec-2-enoyl-[acyl-carrier protein]  (cytosol)
   Genes: CP017183_1_1478 or CP017183_1_792

43. 3-oxoacyl-[acyl-carrier-protein] reductase (n-C18:1), EC 1.1.1.100
   H+ + NADPH + 3-oxo-cis-vacc-11-enoyl-[acyl-carrier protein] <-> NADP + (R)-3-hydroxy-cis-vacc-11-enoyl-[acyl-carrier protein]  (cytosol)
   Genes: CP017183_1_1586 or CP017183_1_4068

44. 3-hydroxyacyl-[acyl-carrier-protein] dehydratase (n-C18:1), EC 4.2.1.59
   (R)-3-hydroxy-cis-vacc-11-enoyl-[acyl-carrier protein] -> H2O + trans-3-cis-11-vacceoyl-[acyl-carrier protein]  (cytosol)
   Genes: CP017183_1_1478 or CP017183_1_792

Subsystem: PWY-8427